Anaplerotic Reactions in Plasmodium knowlesi strain H
Subsystem of Plasmodium knowlesi strain H_GCF_000006355.2.faa (wupeng1998/PEAR), a genome-scale metabolic model of Plasmodium knowlesi strain H. It holds 5 reactions and 6 genes.
The model file names no subsystems; reactions are grouped by the subsystem or pathway that their identifiers have in BiGG, VMH, KEGG or MetaCyc, so a group may be only a fragment of its pathway.

- Acetyl-CoA + Glyoxylate + H2O -> Coenzyme A + H+ + L-Malate in the cytosol. Malate synthase (EC 2.3.3.9), no gene assigned.
- H2O + Diphosphate -> H+ + 2 Phosphate in the cytosol. Inorganic diphosphatase (EC 3.6.1.1), encoded by XP_002260303.1 or XP_002262438.2 or XP_038969628.1.
- H2O + Inorganic triphosphate -> H+ + Phosphate + Diphosphate in the cytosol. Inorganic triphosphatase (EC 3.6.1.25), encoded by XP_038969981.1.
- CO2 + H2O + Phosphoenolpyruvate -> H+ + Oxaloacetate + Phosphate in the cytosol. Phosphoenolpyruvate carboxylase (EC 4.1.1.31), encoded by XP_002260757.1.
- ATP + Oxaloacetate -> ADP + CO2 + Phosphoenolpyruvate in the cytosol. Phosphoenolpyruvate carboxykinase (EC 4.1.1.49), encoded by XP_002259927.1.